AGORA2 Streptococcus agalactiae FSL S3 170: Cholesterol metabolism
Organism: Streptococcus agalactiae FSL S3 170
4 reactions and 3 genes.

1. Dimethylallyltranstransferase (DMATT), EC 2.5.1.1
   Dimethylallyl diphosphate + Isopentenyl diphosphate => Geranyl diphosphate + Diphosphate  (cytosol)
   Genes: unknown genes and SAG0034_RS16090 and unknown gene

2. Geranyltranstransferase (GRTT), EC 2.5.1.10
   Geranyl diphosphate + Isopentenyl diphosphate => Farnesyl diphosphate + Diphosphate  (cytosol)
   Genes: (unknown gene and SAG0034_RS16090 and unknown genes or SAG0034_RS16090

3. Farnesyltranstransferase (FRTT), EC 2.5.1.29
   Farnesyl diphosphate + Isopentenyl diphosphate => 2-trans,6-trans,10-trans-geranylgeranyl diphosphate(3-) + Diphosphate  (cytosol)
   Genes: SAG0034_RS17230

4. Farnesyltranstransferase (Trans, Trans, Cis-Geranylgeranyl Diphosphate-Generating) (FT), EC 2.5.1.-
   Farnesyl diphosphate + Isopentenyl diphosphate => Diphosphate + trans,trans,cis-Geranylgeranyl diphosphate  (cytosol)
   Genes: SAG0034_RS15445

Genes: SAG0034_RS16090, SAG0034_RS17230, SAG0034_RS15445